AGORA2 Helicobacter pylori GAM231Ai: Heme synthesis
Organism: Helicobacter pylori GAM231Ai
8 reactions and 8 genes.
Reactions are grouped by the subsystem they have in other AGORA2 strains.

reaction | equation | compartment | EC | gene rule | PMID
Ferrochelatase, Cytosol | Fe2+ + Protoporphyrin → 2 proton + Protoheme | cytoplasm | - | HMPREF1405_RS02905 | -
glutamate-1-semialdehyde aminotransferase | L-Glutamate 1-semialdehyde ⇌ 5-Amino-4-oxopentanoate | cytoplasm | 5.4.3.8 | HMPREF1405_RS04985 | -
Porphobilinogen Synthase | 2 5-Amino-4-oxopentanoate → 2 Water + proton + Porphobilinogen | cytoplasm | 4.2.1.24 | HMPREF1405_RS03725 | -
Hydroxymethylbilane Synthase | Water + 4 Porphobilinogen → Hydroxymethylbilane + 4 Ammonium | cytoplasm | 2.5.1.61, 4.3.1.8 | HMPREF1405_RS03375 | -
Uroporphyrinogen-Iii Synthase | Hydroxymethylbilane → Water + Uroporphyrinogen III | cytoplasm | 4.2.1.75 | HMPREF1405_RS05810 or WP_001941894.1 | -
Uroporphyrinogen Decarboxylase (Uroporphyrinogen Iii) | 4 proton + Uroporphyrinogen III → 4 Carbon dioxide + Coproporphyrinogen III | cytoplasm | 4.1.1.37 | HMPREF1405_RS07195 | -
Coproporphyrinogen Oxidase (O2 Required) | Coproporphyrinogen III + 2 proton + O2 → 2 Carbon dioxide + 2 Water + Protoporphyrinogen IX | cytoplasm | 1.3.3.3 | HMPREF1405_RS05800 | -
uroporphyrinogen decarboxylase (uroporphyrinogen I) | UroporphyrinogenI + 4 proton → 4 Carbon dioxide + Coproporphyrinogen I | cytoplasm | 4.1.1.37 | HMPREF1405_RS07195 | -